Cardiolipin Biosynthesis CL(13:0/a-13:0/18:0/a-25:0) (PW272296)

Organism: Mus musculus
Category: Metabolic
Propagated by homology from PW197805

Summary
Cardiolipin (CL) is an important component of the inner mitochondrial membrane where it constitutes about 20% of the total lipid composition. It is essential for the optimal function of numerous enzymes that are involved in mitochondrial energy metabolism (Wikipedia). Cardiolipin biosynthesis occurs mainly in the mitochondria, but there also exists an alternative synthesis route for CDP-diacylglycerol that takes place in the endoplasmic reticulum. This second route may supplement this pathway. All membrane-localized enzymes are coloured dark green in the image. First, dihydroxyacetone phosphate (or glycerone phosphate) from glycolysis is used by the cytosolic enzyme glycerol-3-phosphate dehydrogenase [NAD(+)] to synthesize sn-glycerol 3-phosphate. Second, the mitochondrial outer membrane enzyme glycerol-3-phosphate acyltransferase esterifies an acyl-group to the sn-1 position of sn-glycerol 3-phosphate to form 1-acyl-sn-glycerol 3-phosphate (lysophosphatidic acid or LPA). Third, the enzyme 1-acyl-sn-glycerol-3-phosphate acyltransferase converts LPA into phosphatidic acid (PA or 1,2-diacyl-sn-glycerol 3-phosphate) by esterifying an acyl-group to the sn-2 position of the glycerol backbone. PA is then transferred to the inner mitochondrial membrane to continue cardiolipin synthesis. Fourth, magnesium-dependent phosphatidate cytidylyltransferase catalyzes the conversion of PA into CDP-diacylglycerol. Fifth, CDP-diacylglycerol--glycerol-3-phosphate 3-phosphatidyltransferase synthesizes phosphatidylglycerophosphate (PGP). Sixth, phosphatidylglycerophosphatase and protein-tyrosine phosphatase dephosphorylates PGP to form phosphatidylglycerol (PG). Last, cardiolipin synthase catalyzes the synthesis of cardiolipin by transferring a phosphatidyl group from a second CDP-diacylglycerol to PG. It requires a divalent metal cation cofactor.